Cardiolipin Biosynthesis CL(12:0/a-15:0/i-16:0/25:0) (PW268484)

Organism: Mus musculus
Category: Metabolic
Propagated by homology from PW193994

Summary
Cardiolipin (CL) is an important component of the inner mitochondrial membrane where it constitutes about 20% of the total lipid composition. It is essential for the optimal function of numerous enzymes that are involved in mitochondrial energy metabolism (Wikipedia). Cardiolipin biosynthesis occurs mainly in the mitochondria, but there also exists an alternative synthesis route for CDP-diacylglycerol that takes place in the endoplasmic reticulum. This second route may supplement this pathway. All membrane-localized enzymes are coloured dark green in the image. First, dihydroxyacetone phosphate (or glycerone phosphate) from glycolysis is used by the cytosolic enzyme glycerol-3-phosphate dehydrogenase [NAD(+)] to synthesize sn-glycerol 3-phosphate. Second, the mitochondrial outer membrane enzyme glycerol-3-phosphate acyltransferase esterifies an acyl-group to the sn-1 position of sn-glycerol 3-phosphate to form 1-acyl-sn-glycerol 3-phosphate (lysophosphatidic acid or LPA). Third, the enzyme 1-acyl-sn-glycerol-3-phosphate acyltransferase converts LPA into phosphatidic acid (PA or 1,2-diacyl-sn-glycerol 3-phosphate) by esterifying an acyl-group to the sn-2 position of the glycerol backbone. PA is then transferred to the inner mitochondrial membrane to continue cardiolipin synthesis. Fourth, magnesium-dependent phosphatidate cytidylyltransferase catalyzes the conversion of PA into CDP-diacylglycerol. Fifth, CDP-diacylglycerol--glycerol-3-phosphate 3-phosphatidyltransferase synthesizes phosphatidylglycerophosphate (PGP). Sixth, phosphatidylglycerophosphatase and protein-tyrosine phosphatase dephosphorylates PGP to form phosphatidylglycerol (PG). Last, cardiolipin synthase catalyzes the synthesis of cardiolipin by transferring a phosphatidyl group from a second CDP-diacylglycerol to PG. It requires a divalent metal cation cofactor.

Reactions among these elements
1. Dihydroxyacetone phosphate + NADH => Glycerol 3-phosphate + NAD; catalyst: Glycerol-3-phosphate dehydrogenase [NAD(+)], cytoplasmic (Gpd1)
2. Lauroyl-CoA + Glycerol 3-phosphate => Coenzyme A + LysoPA(12:0/0:0); catalyst: Glycerol-3-phosphate acyltransferase (Gpam), glycerol-3-phosphate acyltransferase

Proteins
Glycerol-3-phosphate dehydrogenase [NAD(+)], cytoplasmic (Gpd1, P13707); Glycerol-3-phosphate dehydrogenase [NAD(+)], cytoplasmic (Gpd1, Q5DTS5); 1-Acyl-sn-glycerol-3-phosphate acyltransferase epsilon (Agpat5, Q9D1E8); 1-acyl-sn-glycerol-3-phosphate acyltransferase epsilon (Agpat5, Q8CGN6); Phosphatidate cytidylyltransferase 2 (Cds2, Q99L43); Phosphatidate cytidylyltransferase 2 (Cds2, Q6NSU1); CDP-diacylglycerol--glycerol-3-phosphate 3-phosphatidyltransferase, mitochondrial (Pgs1, Q8BHF7); CDP-diacylglycerol--glycerol-3-phosphate 3-phosphatidyltransferase, mitochondrial (Pgs1, Q8R4R7); Phosphatidylglycerophosphatase and protein-tyrosine phosphatase 1 (Ptpmt1, Q66GT5); Phosphatidylglycerophosphatase and protein-tyrosine phosphatase 1 (Ptpmt1, Q9D622); Glycerol-3-phosphate acyltransferase

Genes in the diagram
Gpam

Metabolites
Anteisopentadecanoyl-CoA; Coenzyme A; Cytidine monophosphate; Cytidine triphosphate; Dihydroxyacetone phosphate; Glycerol 3-phosphate; Hydrogen Ion; Lauroyl-CoA; LysoPA(12:0/0:0); NAD; NADH; PG(16:0/16:0); Phosphate; Pyrophosphate; Water